Cardiolipin Biosynthesis CL(18:0/22:5(4Z,7Z,10Z,13Z,16Z)/18:1(11Z)/18:0) (SMP0093760, PW094781)

Organism: Rattus norvegicus
Category: Metabolic

Reactions and transport:
1. NADH + Dihydroxyacetone phosphate + Hydrogen Ion => NAD + Glycerol 3-phosphate; enzyme: Glycerol-3-phosphate dehydrogenase [NAD(+)], cytoplasmic (Gpd1l)
2. Stearoyl-CoA + Glycerol 3-phosphate => Coenzyme A + LPA(18:0/0:0); enzyme: Glycerol-3-phosphate acyltransferase 2, mitochondrial (Gpat2)
3. Osbondoyl-CoA + LPA(18:0/0:0) => Coenzyme A + PA(18:0/22:5(4Z,7Z,10Z,13Z,16Z)); enzyme: 1-acylglycerol-3-phosphate O-acyltransferase 1
4. Transport: PA(18:0/22:5(4Z,7Z,10Z,13Z,16Z)) [Mitochondrial Outer Membrane] => PA(18:0/22:5(4Z,7Z,10Z,13Z,16Z)) [Mitochondrial Inner Membrane]
5. Cytidine triphosphate + PA(18:0/22:5(4Z,7Z,10Z,13Z,16Z)) => CDP-DG(18:0/22:5(4Z,7Z,10Z,13Z,16Z)) + Pyrophosphate; enzyme: Phosphatidate cytidylyltransferase (Cds2); EC 2.7.7.41
6. CDP-DG(18:0/22:5(4Z,7Z,10Z,13Z,16Z)) + Glycerol 3-phosphate => Cytidine monophosphate + PGP(18:0/22:5(4Z,7Z,10Z,13Z,16Z)); enzyme: CDP-diacylglycerol--glycerol-3-phosphate 3-phosphatidyltransferase (Pgs1); EC 2.7.8.5
7. Water + PGP(18:0/22:5(4Z,7Z,10Z,13Z,16Z)) => PG(18:0/22:5(4Z,7Z,10Z,13Z,16Z)) + Phosphate; enzyme: Phosphatidylglycerophosphatase and protein-tyrosine phosphatase 1 (Ptpmt1)
8. CDP-DG(18:1(11Z)/18:0) + PG(18:0/22:5(4Z,7Z,10Z,13Z,16Z)) => Cytidine monophosphate + CL(18:0/22:5(4Z,7Z,10Z,13Z,16Z)/18:1(11Z)/18:0); enzyme: Cardiolipin synthase (CMP-forming) (Crls1)

Linked pathways:
Glycolysis via Dihydroxyacetone phosphate

Proteins:
Phosphatidate cytidylyltransferase (Cds2, G3V8W2); Phosphatidylglycerophosphatase and protein-tyrosine phosphatase 1 (Ptpmt1, G3V7B6); CDP-diacylglycerol--glycerol-3-phosphate 3-phosphatidyltransferase (Pgs1, D4A5W8); Cardiolipin synthase (CMP-forming) (Crls1, Q5U2V5); Glycerol-3-phosphate dehydrogenase [NAD(+)] (Gpd1l, D3ZAP9); Glycerol-3-phosphate acyltransferase 2, mitochondrial (Gpat2, D3ZI76); 1-acylglycerol-3-phosphate O-acyltransferase 1

Metabolites:
CDP-DG(18:0/22:5(4Z,7Z,10Z,13Z,16Z)); CDP-DG(18:1(11Z)/18:0); CL(18:0/22:5(4Z,7Z,10Z,13Z,16Z)/18:1(11Z)/18:0); Coenzyme A; Cytidine monophosphate; Cytidine triphosphate; Dihydroxyacetone phosphate; Glycerol 3-phosphate; Hydrogen Ion; LPA(18:0/0:0); NAD; NADH; Osbondoyl-CoA; PA(18:0/22:5(4Z,7Z,10Z,13Z,16Z)); PG(18:0/22:5(4Z,7Z,10Z,13Z,16Z)); PGP(18:0/22:5(4Z,7Z,10Z,13Z,16Z)); Phosphate; Pyrophosphate; Stearoyl-CoA; Water

Description:
Cardiolipin (CL) is an important component of the inner mitochondrial membrane where it constitutes about 20% of the total lipid composition. It is essential for the optimal function of numerous enzymes that are involved in mitochondrial energy metabolism (Wikipedia). Cardiolipin biosynthesis occurs mainly in the mitochondria, but there also exists an alternative synthesis route for CDP-diacylglycerol that takes place in the endoplasmic reticulum. This second route may supplement this pathway. All membrane-localized enzymes are coloured dark green in the image. First, dihydroxyacetone phosphate (or glycerone phosphate) from glycolysis is used by the cytosolic enzyme glycerol-3-phosphate dehydrogenase [NAD(+)] to synthesize sn-glycerol 3-phosphate. Second, the mitochondrial outer membrane enzyme glycerol-3-phosphate acyltransferase esterifies an acyl-group to the sn-1 position of sn-glycerol 3-phosphate to form 1-acyl-sn-glycerol 3-phosphate (lysophosphatidic acid or LPA). Third, the enzyme 1-acyl-sn-glycerol-3-phosphate acyltransferase converts LPA into phosphatidic acid (PA or 1,2-diacyl-sn-glycerol 3-phosphate) by esterifying an acyl-group to the sn-2 position of the glycerol backbone. PA is then transferred to the inner mitochondrial membrane to continue cardiolipin synthesis. Fourth, magnesium-dependent phosphatidate cytidylyltransferase catalyzes the conversion of PA into CDP-diacylglycerol. Fifth, CDP-diacylglycerol--glycerol-3-phosphate 3-phosphatidyltransferase synthesizes phosphatidylglycerophosphate (PGP). Sixth, phosphatidylglycerophosphatase and protein-tyrosine phosphatase dephosphorylates PGP to form phosphatidylglycerol (PG). Last, cardiolipin synthase catalyzes the synthesis of cardiolipin by transferring a phosphatidyl group from a second CDP-diacylglycerol to PG. It requires a divalent metal cation cofactor.